iMM904_peroxisome_gpd1-updated_fbc2 (silicolife/yeastchassis): genome-scale metabolic model of Saccharomyces cerevisiae S288C
File iMM904_peroxisome_gpd1-updated_fbc2.xml in the GitHub repository silicolife/yeastchassis.

The model has 1584 reactions, 1230 metabolites and 905 genes. Metabolites by compartment: cytosol 634, mitochondria 241, extra_organism 166, peroxisome 80, nucleus 40, endoplasmic_Reticulum 28, vacuole 24, Golgi_Apparatus 17.

Subsystems (reactions, genes):
- Exchange and demand reactions: 164, 0
- Transport  Extracellular: 154, 100
- Transport  Mitochondrial: 121, 21
- Nucleotide Salvage Pathway: 83, 30
- Sphingolipid Metabolism: 63, 21
- Fatty Acid  Biosynthesis: 63, 22
- Purine and Pyrimidine Biosynthesis: 52, 49
- Sterol Metabolism: 49, 32
- Transport  Peroxisomal: 46, 4
- Tyrosine  Tryptophan  and Phenylalanine Metabolism: 44, 35
- Phospholipid Biosynthesis: 44, 39
- Fatty Acid Degradation: 42, 7
- tRNA charging: 35, 37
- Arginine and Proline Metabolism: 33, 25
- Transport  Nuclear: 28, 0
- Folate Metabolism: 28, 21
- Alternate Carbon Metabolism: 27, 42
- Complex Alcohol Metabolism: 27, 18
- Transport  Vacuolar: 26, 10
- NAD Biosynthesis: 24, 13
- GlycolysisGluconeogenesis: 22, 29
- Pantothenate and CoA Biosynthesis: 21, 14
- Methionine Metabolism: 20, 16
- Oxidative Phosphorylation: 20, 76
- Threonine and Lysine Metabolism: 19, 12
- Valine  Leucine  and Isoleucine Metabolism: 19, 10
- Pyruvate Metabolism: 19, 21
- Glycine and Serine Metabolism: 19, 17
- Quinone Biosynthesis: 17, 9
- Glutamate metabolism: 17, 18
- Transport  Endoplasmic Reticular: 16, 0
- Riboflavin Metabolism: 14, 11
- Thiamine Metabolism: 14, 6
- Histidine Metabolism: 14, 16
- Other Amino Acid Metabolism: 13, 19
- Citric Acid Cycle: 13, 22
- Porphyrin and Chlorophyll Metabolism: 13, 14
- Glycerolipid Metabolism: 13, 18
- Galactose metabolism: 13, 12
- Pentose Phosphate Pathway: 13, 16
- Other: 10, 11
- Cysteine Metabolism: 10, 10
- Anaplerotic reactions: 10, 11
- Alanine and Aspartate Metabolism: 9, 11
- Pyridoxine Metabolism: 9, 2
- Phospholipid Metabolism: 8, 7
- Glycoprotein Metabolism: 7, 16
- Transport  Golgi Apparatus: 6, 2
- Fructose and Mannose Metabolism: 6, 6
- Glutamine Metabolism: 4, 6
- Nitrogen Metabolism: 3, 4
- Arabinose Metabolism: 3, 3
- Fatty Acid Metabolism: 3, 3
- Xylose Metabolism: 3, 3
- Starch and Sucrose Metabolism: 2, 4
- Transport  Mithochondria: 2, 0
- Asparagine metabolism: 2, 5
- Methane Metabolism: 2, 4
- Anaplerotic Reactions: 1, 2
- Taurine Metabolism: 1, 1
- Reactions with no subsystem: 1, 0

Biomass reaction biomass_SC5_notrace: 1.1348 1 3 beta D Glucan + 0.4588 L Alanine + 0.046 AMP + 0.1607 L Arginine + 0.1017 L Asparagine + 0.2975 L Aspartate + 59.276 ATP + 0.0447 CMP + 0.0066 L Cysteine + 0.0036 dAMP + 0.0024 dCMP + 0.0024 dGMP + 0.0036 dTMP + 0.0007 Ergosterol + 0.1054 L Glutamine + 0.3018 L Glutamate + 0.2904 Glycine + 0.5185 glycogen + 0.046 GMP + 59.276 H2O + 0.0663 L Histidine + 0.1927 L Isoleucine + 0.2964 L Leucine + 0.2862 L Lysine + 0.8079 Mannan + 0.0507 L Methionine + 6e-06 Phosphatidate yeast specific + 6e-05 Phosphatidylcholine yeast specific + 4.5e-05 phosphatidylethanolamine yeast specific + 0.1339 L Phenylalanine + 0.1647 L Proline + 1.7e-05 phosphatidylserine yeast specific + 5.3e-05 phosphatidyl 1D myo inositol yeast specific + 0.00099 Riboflavin + 0.1854 L Serine + 0.02 Sulfate + 0.1914 L Threonine + 0.0234 Trehalose + 6.6e-05 triglyceride yeast specific + 0.0284 L Tryptophan + 0.102 L Tyrosine + 0.0599 UMP + 0.2646 L Valine + 0.0015 zymosterol => 59.276 ADP + 58.7 H + 59.305 Phosphate